One subsystem of AGORA 1.03 Helicobacter bilis ATCC 43879, a genome-scale metabolic model of Helicobacter bilis ATCC 43879: 5 reactions and 1 gene.

- 5-amino-1-(5-phospho-D-ribosyl)imidazole-4-carboxylate + H+ -> 5-amino-1-(5-phospho-D-ribosyl)imidazole + CO2 in the cytosol. 5aizc decarboxylase, encoded by 613026.4.peg.994.
- 5-Hydroxy-2-oxo-4-ureido-2,5-dihydro-1H-imidazole-5-carboxylate + H+ -> (R)-Allantoin + CO2 in the cytosol. R06605 (unclear reaction, KEGG), no gene assigned.
- 5-Hydroxy-2-oxo-4-ureido-2,5-dihydro-1H-imidazole-5-carboxylate + H+ -> Allantoin + CO2 in the cytosol. 2-oxo-4-hydroxy-4-carboxy-5-ureidoimidazoline decarboxylase, no gene assigned.
- 5-Hydroxyisourate + H2O <-> Allantoin + CO2 in the cytosol. RE3352C, no gene assigned.
- H2O + IMP -> Inosine + phosphate in the cytosol. 5-Nucleotidase (IMP) (EC 3.1.3.5, 3.1.3.99), no gene assigned.

Subsystem: Purine catabolism